Cardiolipin Biosynthesis CL(18:4(6Z,9Z,12Z,15Z)/18:1(9Z)/18:4(6Z,9Z,12Z,15Z)/20:2(11Z,14Z)) (SMP0660305)

Organism: Rattus norvegicus
Category: Metabolite Pathway / Metabolic

Description:
Cardiolipin (CL) is an important component of the inner mitochondrial membrane where it constitutes about 20% of the total lipid composition. It is essential for the optimal function of numerous enzymes that are involved in mitochondrial energy metabolism (Wikipedia). Cardiolipin biosynthesis occurs mainly in the mitochondria, but there also exists an alternative synthesis route for CDP-diacylglycerol that takes place in the endoplasmic reticulum. This second route may supplement this pathway. All membrane-localized enzymes are coloured dark green in the image. First, dihydroxyacetone phosphate (or glycerone phosphate) from glycolysis is used by the cytosolic enzyme glycerol-3-phosphate dehydrogenase [NAD(+)] to synthesize sn-glycerol 3-phosphate. Second, the mitochondrial outer membrane enzyme glycerol-3-phosphate acyltransferase esterifies an acyl-group to the sn-1 position of sn-glycerol 3-phosphate to form 1-acyl-sn-glycerol 3-phosphate (lysophosphatidic acid or LPA). Third, the enzyme 1-acyl-sn-glycerol-3-phosphate acyltransferase converts LPA into phosphatidic acid (PA or 1,2-diacyl-sn-glycerol 3-phosphate) by esterifying an acyl-group to the sn-2 position of the glycerol backbone. PA is then transferred to the inner mitochondrial membrane to continue cardiolipin synthesis. Fourth, magnesium-dependent phosphatidate cytidylyltransferase catalyzes the conversion of PA into CDP-diacylglycerol. Fifth, CDP-diacylglycerol--glycerol-3-phosphate 3-phosphatidyltransferase synthesizes phosphatidylglycerophosphate (PGP). Sixth, phosphatidylglycerophosphatase and protein-tyrosine phosphatase dephosphorylates PGP to form phosphatidylglycerol (PG). Last, cardiolipin synthase catalyzes the synthesis of cardiolipin by transferring a phosphatidyl group from a second CDP-diacylglycerol to PG. It requires a divalent metal cation cofactor.

References:
PMID 15057822, PMID 22673903, PMID 15489334, PMID 15632090